Folate biosynthesis in Spiroplasma chrysopicola DF-1
Subsystem of KBase model GCF_000400935.1, a genome-scale metabolic model of Spiroplasma chrysopicola DF-1. It holds 5 reactions and 1 gene.
The model file names no subsystems; reactions are grouped by the subsystem or pathway that their identifiers have in BiGG, VMH, KEGG or MetaCyc, so a group may be only a fragment of its pathway.

1. Tetrahydrofolate:L-glutamate gamma-ligase (ADP-forming), EC 6.3.2.17
   ATP + L-Glutamate + Tetrahydrofolate -> ADP + Phosphate + H+ + THF-L-glutamate  (cytosol)
   Genes: SCHRY_RS00700

2. 2-Amino-4-hydroxy-6-(erythro-1,2,3-trihydroxypropyl) dihydropteridine triphosphate phosphohydrolase (alkaline optimum), EC 3.1.3.1
   3 H2O + 7,8-Dihydroneopterin 3'-triphosphate -> 3 Phosphate + 3 H+ + Dihydroneopterin  (cytosol)

3. 2-amino-4-hydroxy-6-(D-erythro-1,2,3-trihydroxypropyl)-7,8-dihydropteridine glycolaldehyde-lyase, EC 4.1.2.25
   Dihydroneopterin -> Glycolaldehyde + 6-hydroxymethyl dihydropterin  (cytosol)

4. 2-amino-4-hydroxy-6-hydroxymethyl-7,8-dihydropteridine:4-aminobenzoate 2-amino-4-hydroxydihydropteridine-6-methenyltransferase, EC 2.5.1.15
   ABEE + 6-hydroxymethyl dihydropterin -> H2O + Dihydropteroate  (cytosol)

5. 7,8-dihydropteroate:L-glutamate ligase (ADP-forming), EC 6.3.2.12, 6.3.2.17
   ATP + L-Glutamate + Dihydropteroate -> ADP + Phosphate + H+ + Dihydrofolate  (cytosol)
   Genes: SCHRY_RS00700